One subsystem of Shewanella_baltica_S32_bc27__testmultiplegenomes_RAST_fbamodel_SEED_model (TheMEMOLab/SalmonMicrobialGenomeAtlas_SMGA), a genome-scale metabolic model of Shewanella baltica: 18 reactions and 20 genes.
The model file names no subsystems; reactions are grouped by the subsystem or pathway that their identifiers have in BiGG, VMH, KEGG or MetaCyc, so a group may be only a fragment of its pathway.

reaction | equation | compartment | EC | gene rule | PMID
L-Tyrosine:2-oxoglutarate aminotransferase | 2-Oxoglutarate + L-Tyrosine <=> L-Glutamate + p-hydroxyphenylpyruvate | cytosol_0 | 2.6.1.1, 2.6.1.5, 2.6.1.57 | Shewanella_baltica_S32_bc27__testmultiplegenomes.RAST.CDS.2139 or Shewanella_baltica_S32_bc27__testmultiplegenomes.RAST.CDS.2139 or (Shewanella_baltica_S32_bc27__testmultiplegenomes.RAST.CDS.983 or Shewanella_baltica_S32_bc27__testmultiplegenomes.RAST.CDS.2475 or Shewanella_baltica_S32_bc27__testmultiplegenomes.RAST.CDS.2139 or Shewanella_baltica_S32_bc27__testmultiplegenomes.RAST.CDS.2376) or Shewanella_baltica_S32_bc27__testmultiplegenomes.RAST.CDS.2523 | -
4 Hydroxyphenylpyruvate oxygen oxidoreductase hydroxylating decarboxylating | O2 + p-hydroxyphenylpyruvate => CO2 + Homogentisate | cytosol_0 | 1.13.11.27 | Shewanella_baltica_S32_bc27__testmultiplegenomes.RAST.CDS.2727 | -
chorismate pyruvate-lyase (4-hydroxybenzoate-forming) | Chorismate => Pyruvate + 4-Hydroxybenzoate | cytosol_0 | 4.1.3.40 | Shewanella_baltica_S32_bc27__testmultiplegenomes.RAST.CDS.135 | -
solanesyl-diphosphate:4-hydroxybenzoate nonaprenyltransferase | 4-Hydroxybenzoate + Solanesyl diphosphate => PPi + H+ + Nonaprenyl-4-hydroxybenzoate | cytosol_0 | 2.5.1.39 | Shewanella_baltica_S32_bc27__testmultiplegenomes.RAST.CDS.475 | -
all trans octaprenyl diphosphate 4 hydroxybenzoate 3 octaprenyltransferase | 4-Hydroxybenzoate + Farnesylfarnesylgeraniol => PPi + H+ + 3-Octaprenyl-4-hydroxybenzoate | cytosol_0 | 2.5.1.-, 2.5.1.39 | Shewanella_baltica_S32_bc27__testmultiplegenomes.RAST.CDS.475 | -
3 octaprenyl 4 hydroxybenzoate carboxy lyase | H+ + 3-Octaprenyl-4-hydroxybenzoate => CO2 + 2-Octaprenylphenol | cytosol_0 | 4.1.1.- | Shewanella_baltica_S32_bc27__testmultiplegenomes.RAST.CDS.491 | -
rxn03394 | NADPH + O2 + H+ + 2-Octaprenylphenol => H2O + NADP + 2-Octaprenyl-6-hydroxyphenol | cytosol_0 | 1.14.13.- | Shewanella_baltica_S32_bc27__testmultiplegenomes.RAST.CDS.685 | -
S adenosyl L methionine 3 all trans octaprenylbenzene 1 2 diol 2 O methyltransferase | S-Adenosyl-L-methionine + 2-Octaprenyl-6-hydroxyphenol <=> S-Adenosyl-homocysteine + H+ + 2-Octaprenyl-6-methoxyphenol | cytosol_0 | 2.1.1.222 | Shewanella_baltica_S32_bc27__testmultiplegenomes.RAST.CDS.2383 or Shewanella_baltica_S32_bc27__testmultiplegenomes.RAST.CDS.2383 | -
3-demethylubiquinone-9 3-o-methyltransferase | S-Adenosyl-L-methionine + 2-Octaprenyl-3-methyl-5-hydroxy-6-methoxy-1,4-benzoquinone <=> S-Adenosyl-homocysteine + H+ + Ubiquinone-8 | cytosol_0 | 2.1.1.64 | Shewanella_baltica_S32_bc27__testmultiplegenomes.RAST.CDS.2383 or Shewanella_baltica_S32_bc27__testmultiplegenomes.RAST.CDS.2383 | -
rxn03396 | NADPH + O2 + 2-Octaprenyl-6-methoxyphenol => H2O + NADP + H+ + 2-Octaprenyl-6-methoxy-1,4-benzoquinone | cytosol_0 | 1.14.13.- | Shewanella_baltica_S32_bc27__testmultiplegenomes.RAST.CDS.684 | -
rxn03397_c0 | S-Adenosyl-L-methionine + 2-Octaprenyl-6-methoxy-1,4-benzoquinone => S-Adenosyl-homocysteine + H+ + 2-Octaprenyl-3-methyl-6-methoxy-1,4-benzoquinone | cytosol_0 | 2.1.1.201 | Shewanella_baltica_S32_bc27__testmultiplegenomes.RAST.CDS.4006 | -
2 Octaprenyl 3 methyl 6 methoxy 1 4 benzoquinone NADPH2 oxygen oxidoreductase | NADPH + O2 + H+ + 2-Octaprenyl-3-methyl-6-methoxy-1,4-benzoquinone => H2O + NADP + 2-Octaprenyl-3-methyl-5-hydroxy-6-methoxy-1,4-benzoquinone | cytosol_0 | 1.14.13.- | Shewanella_baltica_S32_bc27__testmultiplegenomes.RAST.CDS.3448 | -
Chorismate hydroxymutase | Chorismate <=> Isochorismate | cytosol_0 | 5.4.4.2, 5.4.99.6 | Shewanella_baltica_S32_bc27__testmultiplegenomes.RAST.CDS.4415 | -
2 succinyl 5 enolpyruvyl 6 hydroxy 3 cyclohexene 1 carboxylate synthase | 2-Oxoglutarate + H+ + Isochorismate => CO2 + 2-Succinyl-5-enolpyruvyl-6-hydroxy-3-cyclohexene-1-carboxylate | cytosol_0 | 2.2.1.9 | Shewanella_baltica_S32_bc27__testmultiplegenomes.RAST.CDS.4263 | -
2-succinyl-6-hydroxy-2,4-cyclohexadiene-1-carboxylate synthase | 2-Succinyl-5-enolpyruvyl-6-hydroxy-3-cyclohexene-1-carboxylate => Pyruvate + SHCHC | cytosol_0 | 4.2.99.20 | Shewanella_baltica_S32_bc27__testmultiplegenomes.RAST.CDS.4264 | -
1R 6R 6 hydroxy 2 succinylcyclohexa 2 4 diene 1 carboxylate hydrolyase 2 succinylbenzoate forming | SHCHC => H2O + Succinylbenzoate | cytosol_0 | 4.2.1.113 | Shewanella_baltica_S32_bc27__testmultiplegenomes.RAST.CDS.4265 | -
O-Succinylbenzoate:CoA ligase (AMP-forming) | ATP + CoA + Succinylbenzoate => PPi + AMP + H+ + Succinylbenzoyl-CoA | cytosol_0 | 6.2.1.26 | Shewanella_baltica_S32_bc27__testmultiplegenomes.RAST.CDS.4266 | -
4 2 carboxyphenyl 4 oxobutanoyl CoA dehydratase cyclizing | H+ + Succinylbenzoyl-CoA => H2O + 1,4-Dihydroxy-2-naphthoyl-CoA | cytosol_0 | 4.1.3.36 | Shewanella_baltica_S32_bc27__testmultiplegenomes.RAST.CDS.4464 | -

Genes: Shewanella_baltica_S32_bc27__testmultiplegenomes.RAST.CDS.2383, Shewanella_baltica_S32_bc27__testmultiplegenomes.RAST.CDS.475, Shewanella_baltica_S32_bc27__testmultiplegenomes.RAST.CDS.4006, Shewanella_baltica_S32_bc27__testmultiplegenomes.RAST.CDS.4264, Shewanella_baltica_S32_bc27__testmultiplegenomes.RAST.CDS.2139, Shewanella_baltica_S32_bc27__testmultiplegenomes.RAST.CDS.983, Shewanella_baltica_S32_bc27__testmultiplegenomes.RAST.CDS.2475, Shewanella_baltica_S32_bc27__testmultiplegenomes.RAST.CDS.2376, Shewanella_baltica_S32_bc27__testmultiplegenomes.RAST.CDS.2523, Shewanella_baltica_S32_bc27__testmultiplegenomes.RAST.CDS.135, Shewanella_baltica_S32_bc27__testmultiplegenomes.RAST.CDS.3448, Shewanella_baltica_S32_bc27__testmultiplegenomes.RAST.CDS.2727, Shewanella_baltica_S32_bc27__testmultiplegenomes.RAST.CDS.491, Shewanella_baltica_S32_bc27__testmultiplegenomes.RAST.CDS.4263, Shewanella_baltica_S32_bc27__testmultiplegenomes.RAST.CDS.4464, Shewanella_baltica_S32_bc27__testmultiplegenomes.RAST.CDS.685, Shewanella_baltica_S32_bc27__testmultiplegenomes.RAST.CDS.4266, Shewanella_baltica_S32_bc27__testmultiplegenomes.RAST.CDS.4415, Shewanella_baltica_S32_bc27__testmultiplegenomes.RAST.CDS.4265, Shewanella_baltica_S32_bc27__testmultiplegenomes.RAST.CDS.684

Subsystem: Ubiquinone and other terpenoid-quinone biosynthesis